Organism: Saccharomyces cerevisiae S288C
Source: YMDB

Reactions of these enzymes among the pathway's metabolites
1. PA(14:1(11Z)/14:1(11Z)) + Hydrogen Ion + Cytidine triphosphate => Pyrophosphate + CDP-DG(14:1(11Z)/14:1(11Z)); enzyme: Phosphatidate cytidylyltransferase (CDS1), Phosphatidate cytidylyltransferase, mitochondrial (TAM41)
2. CDP-DG(14:1(11Z)/14:1(11Z)) + Glycerol 3-phosphate => PGP(16:0/16:0) + Hydrogen Ion + Cytidine monophosphate; enzyme: CDP-diacylglycerol--glycerol-3-phosphate 3-phosphatidyltransferase (PGS1)
3. PGP(16:0/16:0) + water => phosphate + PG(16:0/16:0); enzyme: Phosphatidylglycerophosphatase GEP4, mitochondrial (GEP4)
4. PG(16:0/16:0) + CDP-DG(15:1(9Z)/25:0) => Cytidine monophosphate + Hydrogen Ion + CL(14:1(11Z)/14:1(11Z)/15:1(9Z)/25:0); enzyme: Cardiolipin synthase (CRD1)
5. CL(14:1(11Z)/14:1(11Z)/15:1(9Z)/25:0) => 1-MLCL(0:0/16:0/16:0/16:0); enzyme: Cld1p (N1P9W4)
6. 2-MLCL(16:0/16:0/16:0/0:0) => CL(14:1(11Z)/14:1(11Z)/15:1(9Z)/25:0); enzyme: Taz1p (N1NWI7)

Proteins
Probable 1-acyl-sn-glycerol-3-phosphate acyltransferase (SLC1, YDL052C, P33333); Glycerol-3-phosphate O-acyltransferase 1 (GPT1, YBL011W, P32784); Glycerol-3-phosphate O-acyltransferase 2 (GPT2, YKR067W, P36148); Lysophospholipid acyltransferase (ALE1, YOR175C, Q08548); CDP-diacylglycerol--glycerol-3-phosphate 3-phosphatidyltransferase (PGS1, YCL004W, P25578); Phosphatidate cytidylyltransferase (CDS1, YBR029C, P38221); Cardiolipin synthase (CRD1, YDL142C, Q07560); Lipase 5 (TGL5, YOR081C, Q12043); Lipase 4 (TGL4, YKR089C, P36165); Phosphatidylglycerophosphatase GEP4, mitochondrial (GEP4, YHR100C, P38812); Taz1p (N1NWI7); Cld1p (N1P9W4); Mitochondrial distribution and morphology protein 35 (MDM35, YKL053C-A, O60200); Mitochondrial distribution and morphology protein 10 (MDM10, YAL010C, P18409); Maintenance of mitochondrial morphology protein 1 (MMM1, YLL006W, P41800); Mitochondrial distribution and morphology protein 34 (MDM34, YGL219C, P53083); Phosphatidate cytidylyltransferase, mitochondrial (TAM41, YGR046W, P53230); Protein UPS1, mitochondrial (UPS1, YLR193C, Q05776); Lysophosphatidic acid:oleoyl-CoA acyltransferase 1 (LOA1, YPR139C, Q06508); Mitochondrial distribution and morphology protein 12 (MDM12, YOL009C, Q92328)

Metabolites
Coenzyme A; Glycerol 3-phosphate; Pyrophosphate; LPA(16:0/0:0); Cytidine triphosphate; Palmityl-CoA; Dihydroxyacetone phosphate; Cytidine monophosphate; NADPH; NADP; hexadec-2-enoyl-CoA; palmitoyl-CoA; hydron; water; phosphate; PA(16:0/16:1(9Z)); CL(14:1(11Z)/14:1(11Z)/15:1(9Z)/25:0); 1-MLCL(0:0/16:0/16:0/16:0); 2-MLCL(16:0/16:0/16:0/0:0); CDP-DG(14:1(11Z)/14:1(11Z)); CDP-DG(15:1(9Z)/25:0); PA(14:1(11Z)/14:1(11Z)); PGP(16:0/16:0); PG(16:0/16:0); Glycerone phosphate

Pathway: Cardiolipin Biosynthesis CL(14:1(11Z)/14:1(11Z)/15:1(9Z)/25:0) (PW009381)